One subsystem of Achromobacter xylosoxidans GCA_001275845.1 (cristalzucsd/Achromobacter_xylosoxidans), a genome-scale metabolic model of Achromobacter xylosoxidans: 5 reactions and 5 genes.
The model file names no subsystems; reactions are grouped by the subsystem or pathway that their identifiers have in BiGG, VMH, KEGG or MetaCyc, so a group may be only a fragment of its pathway.

1. Glycerate kinase, EC 2.7.1.31
   ATP + (R)-Glycerate -> H+ + 3-Phospho-D-glycerate + ADP  (cytoplasm)
   Genes: G_KOQ20107__46__1 [KOQ20107.1]

2. Dehydroglycine Hydratase
   H+ + Dehydroglycine + H2O -> Glyoxylate + Ammonium  (cytoplasm)
   Genes: G_KOQ31553__46__1 [KOQ31553.1]

3. Glyoxalate carboligase, EC 4.1.1.47
   H+ + 2 Glyoxylate -> 2-Hydroxy-3-oxopropanoate + CO2  (cytoplasm)
   Genes: G_KOQ20976__46__1 [KOQ20976.1]

4. Glycolate dehydrogenase (NAD), EC 1.1.1.79, 1.1.1.26, 1.1.1.29
   H+ + Glyoxylate + NADH -> Glycolate + NAD+  (cytoplasm)
   Genes: G_KOQ18553__46__1 [KOQ18553.1] or G_KOQ31567__46__1 [KOQ31567.1]

5. Glycolate dehydrogenase (NADP), EC 1.1.1.79
   H+ + Glyoxylate + NADPH -> Glycolate + NADP+  (cytoplasm)
   Genes: G_KOQ18553__46__1 [KOQ18553.1] or G_KOQ31567__46__1 [KOQ31567.1]

Genes: G_KOQ20976__46__1, G_KOQ18553__46__1, G_KOQ31567__46__1, G_KOQ20107__46__1, G_KOQ31553__46__1

Subsystem: Glyoxylate Metabolism